Triacylglycerol Degradation TG(22:0/22:1(13Z)/22:1(13Z)) (SMP0014052, PW014916)

Organism: Arabidopsis thaliana
Category: Metabolite Pathway / Metabolic

Description
In higher plants, the primary seed storage reserve is triacylglycerol rather than carbohydrates. Thus, triacylglycerol degradation is an important pathway from which plants obtain energy for growth. First, triacylglycerol lipase, an enzyme localized to the oil body (storage vacuole) membrane, catalyzes the conversion of a triglyceride into a 1,2-diglyceride. Second, the predicted enzyme diglyceride lipase (coloured orange in the image) is theorized to catalyze the conversion of a 1,2-diglyceride iinto a 2-acylglycerol. Third, a 2-acylglycerol is spontaneously converted into a 1-monoglyceride. Fourth, acylhydrolase catalyzes the conversion of a 1-monoglyceride into glycerol. Fifth, glycerol kinase catalyzes the conversion of glycerol into glycerol 3-phosphate. Sixth, glycerol-3-phosphate dehydrogenase (coloured dark green in the image), localized to the mitochondrial inner membrane, catalyzes the conversion of glycerol 3-phosphate into glycerone phosphate.

Steps
1. Water + TG(22:0/22:1(13Z)/22:1(13Z)) => Hydrogen Ion + DG(22:0/22:1(13Z)/0:0) + Erucic acid; enzyme: triacylglycerol lipase (SDP1); EC 3.1.1.3
2. Water + DG(22:0/22:1(13Z)/0:0) => MG(0:0/22:1(13Z)/0:0) + Hydrogen Ion + Behenic acid; enzyme: diglyceride lipase (?); EC 3.1.1.34/3.1.1.79
3. MG(0:0/22:1(13Z)/0:0) => MG(22:1(13Z)/0:0/0:0); spontaneous
4. Water + MG(22:1(13Z)/0:0/0:0) => Glycerol + Hydrogen Ion + Erucic acid; enzyme: acylhydrolase (DSEL); EC 3.1.1.23
5. Glycerol + Adenosine triphosphate <=> Adenosine diphosphate + Hydrogen Ion + Glycerol 3-phosphate; enzyme: glycerol kinase (NHO1); EC 2.7.1.30
6. Transport: Glycerol 3-phosphate [Cytosol] => Glycerol 3-phosphate [Mitochondrial Inner Membrane]; transporter: glycerol 3-phosphate transporter (?)
7. Glycerol 3-phosphate + an electron-transfer quinone => Glycerone phosphate + electron-transfer quinol; enzyme: glycerol-3-phosphate dehydrogenase (SDP6); EC 1.1.5.3

Linked pathways
diacylglycerol and triacylglycerol biosynthesis via TG(22:0/22:1(13Z)/22:1(13Z))

Proteins
glycerol kinase (NHO1, Q9M8L4); acylhydrolase (DSEL, O49523); glycerol 3-phosphate transporter (?, Z0Z000); glycerol-3-phosphate dehydrogenase (SDP6, Q9SS48); diglyceride lipase (?, Z0Z000); triacylglycerol lipase (SDP1, Q9LZA6)

Metabolites
Adenosine diphosphate; Adenosine triphosphate; Behenic acid; DG(22:0/22:1(13Z)/0:0); Erucic acid; Glycerol; Glycerol 3-phosphate; Glycerone phosphate; Hydrogen Ion; MG(0:0/22:1(13Z)/0:0); MG(22:1(13Z)/0:0/0:0); TG(22:0/22:1(13Z)/22:1(13Z)); Water; an electron-transfer quinone; electron-transfer quinol

References
PMID 22303259, PMID 21477884, PMID 14756771, PMID 12586344, PMID 11130712, PMID 27862469, PMID 11130713